capsiconiate biosynthesis in an organism or community that the file does not name
Subsystem of L_lactis_NZ9000 (DriesClose/Validation-PaRMMoSaHN), a genome-scale metabolic model of an organism or community that the file does not name. It holds 7 reactions and 2 genes.

1. 4-Hydroxycinnamyl aldehyde:NADP+ oxidoreductase (CoA-hydroxycinnamoylating), EC 1.2.1.44
   H+ + NADPH + 4-Coumaroyl-CoA <=> NADP + CoA + p-Coumaraldehyde  (cytosol)
   Genes: KDHFCO_05200

2. Caffeic aldehyde:NADP+ oxidoreductase (CoA-caffeoylating), EC 1.2.1.44
   NADP + CoA + Caffeyl aldehyde <=> H+ + NADPH + Caffeoyl-CoA  (cytosol)
   Genes: KDHFCO_05200

3. sinapoyl aldehyde:NADP+ oxidoreductase (CoA-sinapoylating), EC 1.2.1.44
   H+ + NADPH + Sinapoyl-CoA <=> NADP + CoA + Sinapaldehyde  (cytosol)
   Genes: KDHFCO_05200

4. cinnamaldehyde:NADP+ oxidoreductase (CoA-cinnamoylating), EC 1.2.1.44
   NADP + CoA + Cinnamaldehyde <=> H+ + NADPH + Cinnamoyl-CoA  (cytosol)
   Genes: KDHFCO_05200

5. coniferyl alcohol:NADP+ oxidoreductase, EC 1.1.1.195
   NADP + Coniferol <=> H+ + NADPH + Ferulaldehyde  (cytosol)
   Genes: KDHFCO_12640

6. Coniferyl aldehyde:NADP+ oxidoreductase (CoA-feruloylating), EC 1.2.1.44
   NADP + CoA + Ferulaldehyde <=> H+ + NADPH + Feruloyl-CoA  (cytosol)
   Genes: KDHFCO_05200

7. cinnamaldehyde:NADP+ oxidoreductase (CoA-cinnamoylating), EC 1.2.1.44
   NADPH + 5-Hydroxyferuloyl-CoA <=> NADP + CoA + 5-Hydroxyconiferaldehyde  (cytosol)
   Genes: KDHFCO_05200